One subsystem of AGORA2 Streptococcus agalactiae BSU174, a genome-scale metabolic model of Streptococcus agalactiae BSU174, version 2.01: 16 reactions and 23 genes.

1. ATP:erythritol 4-phosphotransferase
   ATP + Erythritol <-> ADP + D-Erythritol 4-phosphate  (cytosol)
   Genes: glpK or SAG0107_RS112075

2. Fructose-2, 6-Bisphosphate 2-Phosphatase, EC 3.1.3.46
   beta-D-fructofuranose 2,6-bisphosphate(4-) + H2O -> D-Fructose 6-phosphate + phosphate  (cytosol)
   Genes: SAG0107_RS117970

3. ADP:D-fructose-6-phosphate 1-phosphotransferase
   ADP + D-Fructose 6-phosphate <-> AMP + D-Fructose 1,6-bisphosphate + H+  (cytosol)
   Genes: WP_000065857.1 or SAG0107_RS120360

4. ITP:D-fructose-6-phosphate 1-phosphotransferase
   D-Fructose 6-phosphate + ITP(3-) <-> D-Fructose 1,6-bisphosphate + H+ + IDP(3-)  (cytosol)
   Genes: SAG0107_RS113790

5. D-Fructose-6-phosphate D-erythrose-4-phosphate-lyase, EC 4.1.2.22
   D-Fructose 6-phosphate + phosphate -> Acetyl phosphate + D-Erythrose 4-phosphate + H2O  (cytosol)
   Genes: SAG0107_RS113660

6. Mannose-6-Phosphate Isomerase, EC 5.3.1.8
   D-Mannose 6-phosphate <-> D-Fructose 6-phosphate  (cytosol)
   Genes: WP_001294263.1 or SAG0107_RS113080 or SAG0107_RS112910

7. UTP:D-Fructose-6-Phosphate 1-Phosphotransferase
   D-Fructose 6-phosphate + UTP -> D-Fructose 1,6-bisphosphate + H+ + UDP  (cytosol)
   Genes: SAG0107_RS113790

8. Fucokinase, EC 2.7.1.52
   ATP + L-fucose -> ADP + L-Fucose 1-phosphate + H+  (cytosol)
   Genes: SAG0107_RS120175 or WP_000640758.1

9. Rhamnulose-1-phosphate aldolase, EC 4.1.2.19
   L-Rhamnulose 1-phosphate <-> Dihydroxyacetone phosphate + (S)-lactaldehyde  (cytosol)
   Genes: SAG0107_RS113660

10. D-Fructose 1-Phosphate D-Glyceraldehyde-3-Phosphate-Lyase, EC 4.1.2.13
   D-Fructose 1-phosphate <-> Dihydroxyacetone phosphate + D-Glyceraldehyde  (cytosol)
   Genes: SAG0107_RS120320

11. Triokinase, EC 2.7.1.28
   ATP + D-Glyceraldehyde -> ADP + Glyceraldehyde 3-phosphate + H+  (cytosol)
   Genes: WP_000869908.1 or SAG0107_RS118845 or SAG0107_RS111390

12. salicylaldehyde:NAD+ oxidoreductase
   H2O + NAD+ + Salicylaldehyde <-> 2 H+ + NADH + Salicylic acid, o-Hydroxybenzoic acid  (cytosol)
   Genes: WP_000542442.1 or SAG0107_RS118945

13. xylose isomerase, EC 5.3.1.5
   D-glucose <-> D-Fructose  (cytosol)
   Genes: QOR44_RS02235 or SAG0107_RS116605

14. Hexokinase (D-Fructose:ATP), EC 2.7.1.1, 2.7.1.4
   ATP + D-Fructose -> ADP + D-Fructose 6-phosphate + H+  (cytosol)
   Genes: WP_000164273.1 or SAG0107_RS113085

15. Ketohexokinase, EC 2.7.1.3
   ATP + D-Fructose -> ADP + D-Fructose 1-phosphate + H+  (cytosol)
   Genes: SAG0107_RS110770

16. UTP:D-Tagatose 6-phosphate 1-phosphotransferase
   D-Tagatose 6-phosphate + UTP <-> H+ + D-Tagatose 1,6-biphosphate + UDP  (cytosol)
   Genes: SAG0107_RS113790

Subsystem: Fructose and mannose metabolism